Terpenoid backbone biosynthesis in Acidimicrobium ferrooxidans DSM 10331
Subsystem of KBase model GCF_000023265.1, a genome-scale metabolic model of Acidimicrobium ferrooxidans DSM 10331. It holds 12 reactions and 5 genes.
The model file names no subsystems; reactions are grouped by the subsystem or pathway that their identifiers have in BiGG, VMH, KEGG or MetaCyc, so a group may be only a fragment of its pathway.

- NADPH + H+ + 1-Hydroxy-2-methyl-2-butenyl 4-diphosphate → H2O + NADP + DMAPP in the cytosol. dimethyallyl diphosphate:NADP+ oxidoreductase (EC 1.17.1.2), encoded by AFER_RS06950.
- Isopentenyldiphosphate + DMAPP → PPi + H+ + Geranyldiphosphate in the cytosol. Dimethylallyl-diphosphate:isopentenyl-diphosphate (EC 2.5.1.1), no gene assigned.
- Isopentenyldiphosphate + Geranyldiphosphate → PPi + H+ + Farnesyldiphosphate in the cytosol. Geranyl-diphosphate:isopentenyl-diphosphate geranyltrans-transferase (EC 2.5.1.10), encoded by AFER_RS09850.
- Isopentenyldiphosphate + Farnesyldiphosphate → PPi + H+ + Geranylgeranyl diphosphate in the cytosol. trans,trans-Farnesyl-diphosphate:isopentenyl-diphosphate farnesyltranstransferase (EC 2.5.1.29), encoded by AFER_RS09850.
- 8 Isopentenyldiphosphate + Farnesyldiphosphate → 8 PPi + 8 H+ + Bactoprenyl diphosphate in the cytosol. Undecaprenyl diphosphate synthase (EC 2.5.1.31), no gene assigned.
- NADP + 2-C-methyl-D-erythritol4-phosphate ⇌ NADPH + H+ + 1-deoxy-D-xylulose5-phosphate in the cytosol. 1-Deoxy-D-xylulose-5-phosphate isomeroreductase (EC 1.1.1.267), encoded by AFER_RS03245.
- NADH + H+ + 1-Hydroxy-2-methyl-2-butenyl 4-diphosphate → H2O + NAD + DMAPP in the cytosol. 1-hydroxy-2-methyl-2-(E)-butenyl 4-diphosphate reductase (dmpp) (EC 1.17.1.2), encoded by AFER_RS06950.
- NADH + H+ + 1-Hydroxy-2-methyl-2-butenyl 4-diphosphate → H2O + NAD + Isopentenyldiphosphate in the cytosol. isopentenyl-diphosphate:NAD+ oxidoreductase (EC 1.17.1.2), encoded by AFER_RS06950.
- CTP + 2-C-methyl-D-erythritol4-phosphate ⇌ PPi + 4--cytidine5-diphospho-2-C-methyl-D-erythritol in the cytosol. CTP: 2-C-Methyl-D-erythritol 4-phosphate cytidylyltransferase (EC 2.7.7.60), encoded by AFER_RS09820.
- ATP + 4--cytidine5-diphospho-2-C-methyl-D-erythritol ⇌ ADP + H+ + 2-phospho-4--cytidine5-diphospho-2-C-methyl-D-erythritol in the cytosol. ATP:4-(Cytidine 5'-diphospho)-2-C-methyl-D-erythritol 2-phosphotransferase (EC 2.7.1.148), encoded by AFER_RS02685.
- 2-phospho-4--cytidine5-diphospho-2-C-methyl-D-erythritol ⇌ CMP + 2-C-methyl-D-erythritol2-4-cyclodiphosphate in the cytosol. 2-Phospho-4-(cytidine 5'-diphospho)-2-C-methyl-D-erythritol CMP-lyase (cyclizing) (EC 4.6.1.12), encoded by AFER_RS09820.
- NADPH + H+ + 1-Hydroxy-2-methyl-2-butenyl 4-diphosphate → H2O + NADP + Isopentenyldiphosphate in the cytosol. isopentenyl-diphosphate:NAD(P)+ oxidoreductase (EC 1.17.1.2), encoded by AFER_RS06950.

Genes: AFER_RS06950, AFER_RS09850, AFER_RS03245, AFER_RS09820, AFER_RS02685